Lipids in an organism or community that the file does not name
Subsystem of P3_C8 (Mvgnu/glyclact), a genome-scale metabolic model of an organism or community that the file does not name. It holds 12 reactions and 18 genes.
The model file names no subsystems; reactions are grouped by the subsystem or pathway that their identifiers have in BiGG, VMH, KEGG or MetaCyc, so a group may be only a fragment of its pathway.

reaction | equation | compartment | EC | gene rule | PMID
Acetyl CoA C acyltransferase  decanoyl CoA | Acetyl-CoA + Decanoyl CoA <-> 3-Oxododecanoyl-CoA + CoA | cytosol | 2.3.1.16 | BCBOFKEN_02477 | -
Acetyl CoA C acyltransferase  dodecanoyl CoA | Acetyl-CoA + Dodecanoyl CoA n C120CoA <-> 3-Oxotetradecanoyl-CoA + CoA | cytosol | - | BCBOFKEN_02477 | -
Acyl CoA dehydrogenase  2 methylbutnoyl CoA | 2 2-Methylbutanoyl-CoA + O2 -> 2 Trans-2-Methylbut-2-enoyl-CoA + 2 H2O | cytosol | 1.3.99.2 | BCBOFKEN_01437 or BCBOFKEN_02017 or BCBOFKEN_02476 | -
Acyl CoA dehydrogenase  decanoyl CoA | Decanoyl CoA + NAD+ <-> Trans-Dec-2-enoyl-CoA + H+ + NADH | cytosol | 1.3.99.3 | BCBOFKEN_03142 or BCBOFKEN_03143 | -
Acyl CoA dehydrogenase  dodecanoyl CoA | Dodecanoyl CoA n C120CoA + NAD+ <-> H+ + NADH + Trans Dodec 2 enoyl CoA | cytosol | - | BCBOFKEN_03142 or BCBOFKEN_03143 | -
3 hydroxyacyl CoA dehydratase  3 hydroxydodecanoyl CoA | (S)-3-Hydroxydodecanoyl-CoA <-> H2O + Trans Dodec 2 enoyl CoA | cytosol | 4.2.1.17, 4.2.1.74 | BCBOFKEN_02013 or BCBOFKEN_04638 | -
Acyl-CoA dehydrogenase (hexadecanoyl-CoA) | NAD+ + Palmitoyl-CoA (n-C16:0CoA) <-> H+ + Trans-Hexadec-2-enoyl-CoA + NADH | cytosol | - | BCBOFKEN_03142 or BCBOFKEN_03143 | -
Enoyl CoA hydratase  bacterial | 2-Methylprop-2-enoyl-CoA + H2O + H+ <-> S 3 Hydroxyisobutyryl CoA C25H38N7O18P3S | cytosol | 4.2.1.17 | BCBOFKEN_02013 or BCBOFKEN_04638 | -
3 hydroxyacyl CoA dehydrogenase  acetoacetyl CoA | Acetoacetyl-CoA + H+ + NADH <-> S 3 Hydroxybutyryl CoA + NAD+ | cytosol | 1.1.1.35 | BCBOFKEN_02478 or BCBOFKEN_03144 | -
3 hydroxyacyl CoA dehydratase  3 hydroxybutanoyl CoA | S 3 Hydroxybutyryl CoA <-> Crotonoyl-CoA + H2O | cytosol | 4.2.1.150, 4.2.1.17, 4.2.1.55 | BCBOFKEN_02013 or BCBOFKEN_04638 | -
3 hydroxyacyl CoA dehydrogenase | 3-Hydroxy-2-methylpropanoate + NAD+ -> H+ + S Methylmalonate semialdehyde + NADH | cytosol | - | BCBOFKEN_02478 | -
B-ketoacyl synthetase (n-C14:0) | Acetyl-CoA + 17 H+ + 6 Malonyl CoA + 12 NADPH -> 6 CO2 + 7 CoA + 5 H2O + 12 NADP+ + Tetradecanoate (n-C14:0) | cytosol | 2.3.1.41 | (BCBOFKEN_00532 and BCBOFKEN_00533 and BCBOFKEN_00970 and BCBOFKEN_02730 and BCBOFKEN_05620) or (BCBOFKEN_00532 and BCBOFKEN_00533 and BCBOFKEN_03043 and BCBOFKEN_05271 and BCBOFKEN_05620 and BCBOFKEN_05621) | -